Murein Biosynthesis in Actinomyces hongkongensis HKU8
Subsystem of EMBL GEMs Actinomyces hongkongensis HKU8, a genome-scale metabolic model of Actinomyces hongkongensis HKU8. It holds 12 reactions and 3 genes.
The model file names no subsystems; reactions are grouped by the subsystem or pathway that their identifiers have in BiGG, VMH, KEGG or MetaCyc, so a group may be only a fragment of its pathway.

1. Murein D,D-carboxypeptidase (murein5p3p) (periplasm) (MDDCP5pp), EC 3.4.16.4
   H2O + Two linked disacharide pentapeptide and tripeptide murein units (uncrosslinked, middle of chain) → D-Alanine + Two linked disacharide tetrapeptide and tripeptide murein units (uncrosslinked, middle of chain)  (periplasm)
   Genes: WP_009744381.1

2. Murein L,D-carboxypeptidase (murein4p3p) (periplasm) (MLDCP2Bpp), EC 3.4.17.13
   H2O + Two linked disacharide tetrapeptide and tripeptide murein units (uncrosslinked, middle of chain) → D-Alanine + Two linked disacharide tripeptide murein units (uncrosslinked, middle of chain)  (periplasm)

3. Murein polymerizing transglycosylase (MPTG)
   2 Undecaprenyl-diphospho-N-acetylmuramoyl-(N-acetylglucosamine)-L-ala-D-glu-meso-2,6-diaminopimeloyl-D-ala-D-ala [cytosol] → 2 H+ [cytosol] + 2 Undecaprenyl diphosphate [cytosol] + Two linked disacharide pentapeptide murein units (uncrosslinked, middle of chain) [periplasm]
   Genes: WP_009744072.1

4. Murein crosslinking transpeptidase 1A:(A2pm->D-ala) (periplasm) (MCTP1App)
   Two linked disacharide pentapeptide murein units (uncrosslinked, middle of chain) → D-Alanine + Two disacharide linked murein units, pentapeptide crosslinked tetrapeptide (A2pm->D-ala) (middle of chain)  (periplasm)
   Genes: WP_009744144.1

5. Murein D,D-carboxypeptidase (murein5px4p) (periplasm) (MDDCP1pp), EC 3.4.16.4
   H2O + Two disacharide linked murein units, pentapeptide crosslinked tetrapeptide (A2pm->D-ala) (middle of chain) → D-Alanine + Two disacharide linked murein units, tetrapeptide corsslinked tetrapeptide (A2pm->D-ala) (middle of chain)  (periplasm)
   Genes: WP_009744381.1

6. Murein crosslinking transpeptidase 1B:(A2pm->A2pm) (periplasm) (MCTP1Bpp)
   Two linked disacharide pentapeptide murein units (uncrosslinked, middle of chain) → D-Alanyl-D-alanine + Two disacharide linked murein units, pentapeptide corsslinked tripeptide (A2pm->A2pm) (middle of chain)  (periplasm)
   Genes: WP_009744144.1

7. Murein D,D-carboxypeptidase (murein5p5p) (periplasm) (MDDCP3pp), EC 3.4.16.4
   H2O + Two linked disacharide pentapeptide murein units (uncrosslinked, middle of chain) → D-Alanine + Two linked disacharide pentapeptide and tetrapeptide murein units (uncrosslinked, middle of chain)  (periplasm)
   Genes: WP_009744381.1

8. Murein D,D-carboxypeptidase (murein5p4p) (periplasm) (MDDCP4pp), EC 3.4.16.4
   H2O + Two linked disacharide pentapeptide and tetrapeptide murein units (uncrosslinked, middle of chain) → D-Alanine + Two linked disacharide tetrapeptide murein units (uncrosslinked, middle of chain)  (periplasm)
   Genes: WP_009744381.1

9. Murein L,D-carboxypeptidase (murein4p4p) (periplasm) (MLDCP1Bpp), EC 3.4.17.13
   H2O + Two linked disacharide tetrapeptide murein units (uncrosslinked, middle of chain) → D-Alanine + Two linked disacharide tetrapeptide and tripeptide murein units (uncrosslinked, middle of chain)  (periplasm)

10. Murein polymerizing transglycosylase 2 (three linked units) (MPTG2)
   Undecaprenyl-diphospho-N-acetylmuramoyl-(N-acetylglucosamine)-L-ala-D-glu-meso-2,6-diaminopimeloyl-D-ala-D-ala [cytosol] + Two linked disacharide pentapeptide murein units (uncrosslinked, middle of chain) [periplasm] → H+ [cytosol] + Undecaprenyl diphosphate [cytosol] + Three linked disacharide pentapeptide murein units (uncrosslinked, middle of chain) [periplasm]

11. Murein crosslinking transpeptidase 1A:(A2pm->D-ala) (periplasm) (MCTP2App)
   Three linked disacharide pentapeptide murein units (uncrosslinked, middle of chain) → 2 D-Alanine + Three disacharide linked murein units (pentapeptide crosslinked tetrapeptide (A2pm->D-ala) tetrapeptide corsslinked tetrapeptide (A2pm->D-ala)) (middle of chain)  (periplasm)
   Genes: WP_009744144.1

12. Murein D,D-carboxypeptidase (murein5px4px4p) (periplasm) (MDDCP2pp), EC 3.4.16.4
   H2O + Three disacharide linked murein units (pentapeptide crosslinked tetrapeptide (A2pm->D-ala) tetrapeptide corsslinked tetrapeptide (A2pm->D-ala)) (middle of chain) → D-Alanine + Three disacharide linked murein units (tetrapeptide crosslinked tetrapeptide (A2pm->D-ala) & tetrapeptide corsslinked tetrapeptide (A2pm->D-ala)) (middle of chain)  (periplasm)
   Genes: WP_009744381.1

Genes: WP_009744144.1, WP_009744381.1, WP_009744072.1